One subsystem of output_orthofinder_from_ec042 (PaulineGHG/aucomana), a genome-scale metabolic model of an organism or community that the file does not name: 6 reactions and 6 genes.

reaction | equation | compartment | EC | gene rule | PMID
glutamyl-tRNA synthetase | ATP + a tRNAglu + L-glutamate => an L-glutamyl-[tRNAGlu] + diphosphate + AMP | cytosol | - | ECIAI1_2463 | -
glutamyl-tRNA reductase | an L-glutamyl-[tRNAGlu] + NADPH + H+ => (S)-4-amino-5-oxopentanoate + NADP+ + a tRNAglu | cytosol | - | ECIAI1_1231 | -
glutamate-1-semialdehyde 2,1-aminomutase | (S)-4-amino-5-oxopentanoate => 5-aminolevulinate | cytosol | - | ECIAI1_0152 | -
delta-aminolevulinic acid dehydratase | 2 5-aminolevulinate => 2 H2O + H+ + porphobilinogen | cytosol | - | ECIAI1_0368 | -
porphobilinogen deaminase | 4 porphobilinogen + H2O => preuroporphyrinogen + 4 ammonium | cytosol | - | ECIAI1_3991 | -
uroporphyrinogen III synthase | preuroporphyrinogen => H2O + uroporphyrinogen-III | cytosol | - | ECIAI1_3990 | -

Subsystem: tetrapyrrole biosynthesis I (from glutamate)